# Arginine biosynthesis - Staphylococcus aureus subsp. aureus ED98
KEGG pathway sad00220
Organism: Staphylococcus aureus subsp. aureus ED98 (Prokaryotes > Bacteria > Bacilli > Staphylococcus)
Projected from a reference pathway through KEGG orthologs, so not all of it need apply to this organism.
Class: Metabolism > Amino acid metabolism

Arginine biosynthesis, ornithine => arginine (module M00844, complete in this genome):
1) Carbamoyl phosphate + L-Ornithine => L-Citrulline. Carbamoyl phosphate + L-Ornithine <=> Orthophosphate + L-Citrulline (R01398, EC 2.1.3.3). Catalysed by ornithine carbamoyltransferase: arcB1 (SAAV_1137), arcB2 (SAAV_2703).
2) L-Citrulline + L-Aspartate => N-(L-Arginino)succinate. ATP + L-Citrulline + L-Aspartate <=> AMP + Diphosphate + N-(L-Arginino)succinate (R01954, EC 6.3.4.5). Catalysed by argininosuccinate synthase: argG (SAAV_0922).
3) N-(L-Arginino)succinate => L-Arginine + Fumarate. N-(L-Arginino)succinate <=> Fumarate + L-Arginine (R01086, EC 4.3.2.1). Catalysed by argininosuccinate lyase: argH (SAAV_0921).

Ornithine-ammonia cycle (module M00978, partly present):
1) Ammonia => L-Glutamine. ATP + L-Glutamate + Ammonia <=> ADP + Orthophosphate + L-Glutamine (R00253, EC 6.3.1.2). Catalysed by glutamine synthetase: femC (SAAV_1283).
2) L-Glutamine => Carbamoyl phosphate. 2 ATP + L-Glutamine + HCO3- + H2O <=> 2 ADP + Orthophosphate + L-Glutamate + Carbamoyl phosphate (R00575, EC 6.3.5.5). Catalysed by carbamoyl-phosphate synthase large subunit: carB (SAAV_1174); carbamoyl-phosphate synthase small subunit: carA (SAAV_1173).
3) Carbamoyl phosphate => L-Citrulline. Reaction R01398 (arcB1, arcB2), as in step 1 of module M00844.
4) L-Citrulline => N-(L-Arginino)succinate. Reaction R01954 (argG), as in step 2 of module M00844.
5) N-(L-Arginino)succinate => L-Arginine. Reaction R01086 (argH), as in step 3 of module M00844.
6) L-Arginine => CO2 + Ammonia. Reaction R13308. No gene is listed for this step.

Ornithine biosynthesis, glutamate => ornithine (module M00028, partly present):
1) L-Glutamate => N-Acetyl-L-glutamate. Acetyl-CoA + L-Glutamate <=> CoA + N-Acetyl-L-glutamate (R00259, EC 2.3.1.1). Catalysed by glutamate N-acetyltransferase / amino-acid N-acetyltransferase: argJ (SAAV_0151).
2) N-Acetyl-L-glutamate => N-Acetyl-L-glutamate 5-phosphate. ATP + N-Acetyl-L-glutamate <=> ADP + N-Acetyl-L-glutamate 5-phosphate (R02649, EC 2.7.2.8). Catalysed by acetylglutamate kinase: argB (SAAV_0150).
3) N-Acetyl-L-glutamate 5-phosphate => N-Acetyl-L-glutamate 5-semialdehyde. N-Acetyl-L-glutamate 5-semialdehyde + Orthophosphate + NADP+ <=> N-Acetyl-L-glutamate 5-phosphate + NADPH + H+ (R03443, EC 1.2.1.38). Catalysed by N-acetyl-gamma-glutamyl-phosphate reductase: argC (SAAV_0152).
4) N-Acetyl-L-glutamate 5-semialdehyde => N-Acetylornithine. Reaction R02283. No gene is listed for this step.
5) N-Acetylornithine <=> L-Ornithine. N-Acetylornithine + L-Glutamate <=> L-Ornithine + N-Acetyl-L-glutamate (R02282, EC 2.3.1.35). Catalysed by glutamate N-acetyltransferase / amino-acid N-acetyltransferase: argJ.

Further reactions:
* L-Arginine => L-Ornithine + Urea. L-Arginine + H2O <=> L-Ornithine + Urea (R00551, EC 3.5.3.1). Catalysed by arginase: rocF (SAAV_2218).
* L-Glutamate <=> Ammonia. L-Glutamate + NAD+ + H2O <=> 2-Oxoglutarate + Ammonia + NADH + H+ (R00243, EC 1.4.1.2). Catalysed by glutamate dehydrogenase: gluD (SAAV_0919).
* Ammonia <=> Carbamoyl phosphate. ATP + Ammonia + HCO3- <=> ADP + Carbamoyl phosphate + H2O (R00150, EC 2.7.2.2). Catalysed by carbamate kinase: arcC1 (SAAV_1138), arcC2 (SAAV_2701).
* L-Arginine <=> L-Citrulline. L-Arginine + H2O <=> L-Citrulline + Ammonia (R00552, EC 3.5.3.6). Catalysed by arginine deiminase: arcA (SAAV_2704).
* L-Arginine <=> L-Citrulline. 2 L-Arginine + 3 Reduced flavodoxin + 4 Oxygen <=> 2 L-Citrulline + 2 Nitric oxide + 3 Oxidized flavodoxin + 4 H2O (R11711, EC 1.14.14.47). Catalysed by nitric-oxide synthase, bacterial: SAAV_1981.
* L-Glutamine => Ammonia. L-Glutamine + H2O <=> L-Glutamate + Ammonia (R00256, EC 3.5.1.2, 6.3.5.5). Catalysed by carbamoyl-phosphate synthase large subunit: carB; carbamoyl-phosphate synthase small subunit: carA; phosphoribosylformylglycinamidine synthase subunit PurQ / glutaminase: purQ (SAAV_1033).
* Urea => Ammonia + HCO3-. Urea + 2 H2O <=> HCO3- + 2 Ammonia (R13420, EC 3.5.1.5). Catalysed by urease subunit alpha: ureC (SAAV_2352); urease subunit beta: ureB (SAAV_2351); urease subunit gamma: ureA (SAAV_2350).

Modules complete in this genome:
* Arginine biosynthesis, ornithine => arginine (M00844)
